Valine, leucine and isoleucine degradation - Bdellovibrio bacteriovorus 109J
KEGG pathway bbac00280
Organism: Bdellovibrio bacteriovorus 109J (Prokaryotes > Bacteria > Bdellovibrionota > Bdellovibrio)
Genes are placed on KEGG's reference pathway by orthology. The organism may not use every step.
Class: Metabolism > Amino acid metabolism

[Leucine degradation, leucine => acetoacetate + acetyl-CoA (module M00036, partly present)]
1) L-Leucine <=> 4-Methyl-2-oxopentanoate. L-Leucine + 2-Oxoglutarate <=> 4-Methyl-2-oxopentanoate + L-Glutamate (R01090, EC 2.6.1.42). Catalysed by branched-chain amino acid aminotransferase: EP01_15690.
2) 4-Methyl-2-oxopentanoate + Enzyme N6-(lipoyl)lysine => [Dihydrolipoyllysine-residue (2-methylpropanoyl)transferase] S-(3-methylbutanoyl)dihydrolipoyllysine. 4-Methyl-2-oxopentanoate + Thiamin diphosphate <=> 3-Methyl-1-hydroxybutyl-ThPP + CO2 (R07601, EC 1.2.4.4). Catalysed by 2-oxoisovalerate dehydrogenase E1 component subunit alpha: EP01_14960; 2-oxoisovalerate dehydrogenase E1 component subunit beta: EP01_14965. Then: 3-Methyl-1-hydroxybutyl-ThPP + Enzyme N6-(lipoyl)lysine <=> [Dihydrolipoyllysine-residue (2-methylpropanoyl)transferase] S-(3-methylbutanoyl)dihydrolipoyllysine + Thiamin diphosphate (R07602, EC 1.2.4.4). Catalysed by 2-oxoisovalerate dehydrogenase E1 component subunit alpha: EP01_14960; 2-oxoisovalerate dehydrogenase E1 component subunit beta: EP01_14965.
3) [Dihydrolipoyllysine-residue (2-methylpropanoyl)transferase] S-(3-methylbutanoyl)dihydrolipoyllysine => 3-Methylbutanoyl-CoA + Enzyme N6-(dihydrolipoyl)lysine. Reaction R04097. No gene is listed for this step.
4) Enzyme N6-(dihydrolipoyl)lysine => Enzyme N6-(lipoyl)lysine. Enzyme N6-(dihydrolipoyl)lysine + NAD+ <=> Enzyme N6-(lipoyl)lysine + NADH + H+ (R07618, EC 1.8.1.4). Catalysed by dihydrolipoyl dehydrogenase: EP01_09810, EP01_18135.
5) From the product of step 3: 3-Methylbutanoyl-CoA => 3-Methylcrotonyl-CoA. 3-Methylbutanoyl-CoA + FAD <=> 3-Methylcrotonyl-CoA + FADH2 (R04095, EC 1.3.8.4). Catalysed by isovaleryl-CoA dehydrogenase: EP01_15965.
6) 3-Methylcrotonyl-CoA => 3-Methylglutaconyl-CoA. ATP + 3-Methylcrotonyl-CoA + HCO3- <=> ADP + Orthophosphate + 3-Methylglutaconyl-CoA (R04138, EC 6.4.1.4). Catalysed by 3-methylcrotonyl-CoA carboxylase beta subunit: EP01_03075.
7) 3-Methylglutaconyl-CoA <=> (S)-3-Hydroxy-3-methylglutaryl-CoA. (S)-3-Hydroxy-3-methylglutaryl-CoA <=> 3-Methylglutaconyl-CoA + H2O (R02085, EC 4.2.1.18). Catalysed by methylglutaconyl-CoA hydratase: EP01_03070.
8) (S)-3-Hydroxy-3-methylglutaryl-CoA => Acetoacetate. (S)-3-Hydroxy-3-methylglutaryl-CoA <=> Acetyl-CoA + Acetoacetate (R01360, EC 4.1.3.4). Catalysed by hydroxymethylglutaryl-CoA lyase: EP01_03055.

[Further reactions]
  Propanoyl-CoA => (S)-Methylmalonyl-CoA. ATP + Propanoyl-CoA + HCO3- <=> ADP + Orthophosphate + (S)-Methylmalonyl-CoA (R01859, EC 6.4.1.3). Catalysed by propionyl-CoA carboxylase beta subunit: EP01_11785.
  L-Leucine <=> 4-Methyl-2-oxopentanoate. L-Leucine + H2O + NAD+ <=> 4-Methyl-2-oxopentanoate + Ammonia + NADH + H+ (R01088, EC 1.4.1.9). Catalysed by leucine dehydrogenase: EP01_06170.
  3-Methyl-2-oxobutanoic acid + Thiamin diphosphate => 2-Methyl-1-hydroxypropyl-ThPP. 3-Methyl-2-oxobutanoic acid + Thiamin diphosphate <=> 2-Methyl-1-hydroxypropyl-ThPP + CO2 (R07599, EC 1.2.4.4). Catalysed by 2-oxoisovalerate dehydrogenase E1 component subunit alpha: EP01_14960; 2-oxoisovalerate dehydrogenase E1 component subunit beta: EP01_14965.
  2-Methyl-1-hydroxypropyl-ThPP + Enzyme N6-(lipoyl)lysine <=> [Dihydrolipoyllysine-residue (2-methylpropanoyl)transferase] S-(2-methylpropanoyl)dihydrolipoyllysine + Thiamin diphosphate (R07600, EC 1.2.4.4). Catalysed by 2-oxoisovalerate dehydrogenase E1 component subunit alpha: EP01_14960; 2-oxoisovalerate dehydrogenase E1 component subunit beta: EP01_14965.
  (S)-3-Methyl-2-oxopentanoic acid + Thiamin diphosphate => 2-Methyl-1-hydroxybutyl-ThPP. (S)-3-Methyl-2-oxopentanoic acid + Thiamin diphosphate <=> 2-Methyl-1-hydroxybutyl-ThPP + CO2 (R07603, EC 1.2.4.4). Catalysed by 2-oxoisovalerate dehydrogenase E1 component subunit alpha: EP01_14960; 2-oxoisovalerate dehydrogenase E1 component subunit beta: EP01_14965.
  Enzyme N6-(lipoyl)lysine + 2-Methyl-1-hydroxybutyl-ThPP => [Dihydrolipoyllysine-residue (2-methylpropanoyl)transferase] S-(2-methylbutanoyl)dihydrolipoyllysine + Thiamin diphosphate. 2-Methyl-1-hydroxybutyl-ThPP + Enzyme N6-(lipoyl)lysine <=> [Dihydrolipoyllysine-residue (2-methylpropanoyl)transferase] S-(2-methylbutanoyl)dihydrolipoyllysine + Thiamin diphosphate (R07604, EC 1.2.4.4). Catalysed by 2-oxoisovalerate dehydrogenase E1 component subunit alpha: EP01_14960; 2-oxoisovalerate dehydrogenase E1 component subunit beta: EP01_14965.
  2-Methylbut-2-enoyl-CoA => (2S,3S)-3-Hydroxy-2-methylbutanoyl-CoA. (2S,3S)-3-Hydroxy-2-methylbutanoyl-CoA <=> 2-Methylbut-2-enoyl-CoA + H2O (R04204, EC 4.2.1.17). Catalysed by 3-hydroxyacyl-CoA dehydrogenase / enoyl-CoA hydratase / 3-hydroxybutyryl-CoA epimerase: EP01_05280.
  (2S,3S)-3-Hydroxy-2-methylbutanoyl-CoA <=> 2-Methylacetoacetyl-CoA. (2S,3S)-3-Hydroxy-2-methylbutanoyl-CoA + NAD+ <=> 2-Methylacetoacetyl-CoA + NADH + H+ (R04203, EC 1.1.1.35). Catalysed by 3-hydroxyacyl-CoA dehydrogenase / enoyl-CoA hydratase / 3-hydroxybutyryl-CoA epimerase: EP01_05280.
  2-Methylacetoacetyl-CoA => Propanoyl-CoA + Acetyl-CoA. Propanoyl-CoA + Acetyl-CoA <=> CoA + 2-Methylacetoacetyl-CoA (R00927, EC 2.3.1.16). Catalysed by acetyl-CoA acyltransferase: EP01_05275.
  Acetyl-CoA <=> Acetoacetyl-CoA. 2 Acetyl-CoA <=> CoA + Acetoacetyl-CoA (R00238, EC 2.3.1.16, 2.3.1.9). Catalysed by acetyl-CoA C-acetyltransferase: EP01_06375, EP01_06490; acetyl-CoA acyltransferase: EP01_05275.
  2-Methylprop-2-enoyl-CoA => (S)-3-Hydroxyisobutyryl-CoA. 2-Methylprop-2-enoyl-CoA + H2O <=> (S)-3-Hydroxyisobutyryl-CoA (R04224, EC 4.2.1.17). Catalysed by 3-hydroxyacyl-CoA dehydrogenase / enoyl-CoA hydratase / 3-hydroxybutyryl-CoA epimerase: EP01_05280.
  (S)-Methylmalonate semialdehyde => Methylmalonate. (S)-Methylmalonate semialdehyde + NAD+ + H2O <=> Methylmalonate + NADH + H+ (R03869, EC 1.2.1.3). Catalysed by aldehyde dehydrogenase (NAD+): EP01_07610.
  3-Methylcrotonyl-CoA <=> 3-Hydroxyisovaleryl-CoA. 3-Hydroxyisovaleryl-CoA <=> 3-Methylcrotonyl-CoA + H2O (R04137, EC 4.2.1.17). Catalysed by 3-hydroxyacyl-CoA dehydrogenase / enoyl-CoA hydratase / 3-hydroxybutyryl-CoA epimerase: EP01_05280.
  Acetoacetate <=> Acetoacetyl-CoA. Succinyl-CoA + Acetoacetate <=> Succinate + Acetoacetyl-CoA (R00410, EC 2.8.3.5). Catalysed by 3-oxoacid CoA-transferase subunit A: EP01_06495; 3-oxoacid CoA-transferase subunit B: EP01_06500.
  L-Valine <=> 3-Methyl-2-oxobutanoic acid. L-Valine + 2-Oxoglutarate <=> 3-Methyl-2-oxobutanoic acid + L-Glutamate (R01214, EC 2.6.1.42). Catalysed by branched-chain amino acid aminotransferase: EP01_15690.
  L-Valine <=> 3-Methyl-2-oxobutanoic acid. L-Valine + H2O + NAD+ <=> 3-Methyl-2-oxobutanoic acid + Ammonia + NADH + H+ (R01434, EC 1.4.1.9). Catalysed by leucine dehydrogenase: EP01_06170.
  2-Methyl-3-oxopropanoate => Propanoyl-CoA. 2-Methyl-3-oxopropanoate + CoA + NAD+ <=> Propanoyl-CoA + CO2 + NADH + H+ (R00922, EC 1.2.1.27). Catalysed by malonate-semialdehyde dehydrogenase (acetylating) / methylmalonate-semialdehyde dehydrogenase: EP01_03895.
  L-Isoleucine <=> (S)-3-Methyl-2-oxopentanoic acid. L-Isoleucine + 2-Oxoglutarate <=> (S)-3-Methyl-2-oxopentanoic acid + L-Glutamate (R02199, EC 2.6.1.42). Catalysed by branched-chain amino acid aminotransferase: EP01_15690.
